One subsystem of 17485 (SBRG/Pseudomonas_putida_GEMs), a genome-scale metabolic model of an organism or community that the file does not name: 9 reactions and 10 genes.
The model file names no subsystems; reactions are grouped by the subsystem or pathway that their identifiers have in BiGG, VMH, KEGG or MetaCyc, so a group may be only a fragment of its pathway.

reaction | equation | compartment | EC | gene rule | PMID
adenosine 5 phosphosulfate reductase | Adenosine 5'-phosphosulfate + Reduced thioredoxin → AMP + 2 H+ + Sulfite + Oxidized thioredoxin | cytosol | 1.8.4.10 | (PP_2328 and PP_0510) or (PP_2328 and PP_5069) or (PP_2328 and PP_5215) | -
adenosine 5 phosphosulfate reductase | Adenosine 5'-phosphosulfate + Glutaredoxin (reduced) → AMP + Glutaredoxin (oxidized) + 2 H+ + Sulfite | cytosol | - | PP_2328 and PP_5054 | -
FMNH2 dependent monooxygenase pentanesulfonate | Reduced FMN + O2 + Pentanesulfonate → FMN + H2O + H+ + Pentanal + Sulfite | cytosol | - | PP_0238 | -
FMNH2 dependent dimethylsulfone monooxygenase | Dimethyl sulfone + 2 Reduced FMN + 2 O2 → Formaldehyde + 2 FMN + 2 H2O + H+ + Methanesulfonate | cytosol | - | PP_2765 | -
Metanesulfonate reductase NADPH2 | Methanethiol + 3 H2O + 3 NADP+ ⇌ 4 H+ + Methanesulfonate + 3 NADPH | cytosol | 1.8.2.2 | - | -
FMNH2 dependent monooxygenase | Reduced FMN + O2 + Taurine → Aminoacetaldehyde + FMN + H2O + H+ + Sulfite | cytosol | - | PP_0238 | -
Aminoacetaldehyde oxidation | Aminoacetaldehyde + H2O + NAD+ → Glycine + 2 H+ + NADH | cytosol | - | - | -
Mycothiol synthase | Acetyl-CoA + Cys-1D-myo-inositol 2-deoxy-D-glucopyranoside → CoA + Mycothiol (reduced) | cytosol | - | 31800_01393 | -
Sulfite reductase (ferredoxin) | 6 Reduced ferredoxin + Sulfite → 6 Oxidized ferredoxin + 3 H2O + Hydrogen sulfide + 6 H+ | chloroplast | 1.8.7.1 | 12633_01917 or 12633_04951 | -

Subsystem: Sulfur metabolism